Cardiolipin Biosynthesis CL(8:0/i-13:0/a-15:0/18:2(9Z,11Z)) (SMP0432768)

Organism: Mus musculus
Category: Metabolite Pathway / Metabolic

Summary:
Cardiolipin (CL) is an important component of the inner mitochondrial membrane where it constitutes about 20% of the total lipid composition. It is essential for the optimal function of numerous enzymes that are involved in mitochondrial energy metabolism (Wikipedia). Cardiolipin biosynthesis occurs mainly in the mitochondria, but there also exists an alternative synthesis route for CDP-diacylglycerol that takes place in the endoplasmic reticulum. This second route may supplement this pathway. All membrane-localized enzymes are coloured dark green in the image. First, dihydroxyacetone phosphate (or glycerone phosphate) from glycolysis is used by the cytosolic enzyme glycerol-3-phosphate dehydrogenase [NAD(+)] to synthesize sn-glycerol 3-phosphate. Second, the mitochondrial outer membrane enzyme glycerol-3-phosphate acyltransferase esterifies an acyl-group to the sn-1 position of sn-glycerol 3-phosphate to form 1-acyl-sn-glycerol 3-phosphate (lysophosphatidic acid or LPA). Third, the enzyme 1-acyl-sn-glycerol-3-phosphate acyltransferase converts LPA into phosphatidic acid (PA or 1,2-diacyl-sn-glycerol 3-phosphate) by esterifying an acyl-group to the sn-2 position of the glycerol backbone. PA is then transferred to the inner mitochondrial membrane to continue cardiolipin synthesis. Fourth, magnesium-dependent phosphatidate cytidylyltransferase catalyzes the conversion of PA into CDP-diacylglycerol. Fifth, CDP-diacylglycerol--glycerol-3-phosphate 3-phosphatidyltransferase synthesizes phosphatidylglycerophosphate (PGP). Sixth, phosphatidylglycerophosphatase and protein-tyrosine phosphatase dephosphorylates PGP to form phosphatidylglycerol (PG). Last, cardiolipin synthase catalyzes the synthesis of cardiolipin by transferring a phosphatidyl group from a second CDP-diacylglycerol to PG. It requires a divalent metal cation cofactor.

Reactions among these elements:
1. Dihydroxyacetone phosphate + NADH => Glycerol 3-phosphate + NAD; catalysed by Glycerol-3-phosphate dehydrogenase [NAD(+)], cytoplasmic (Gpd1)
2. Octanoyl-CoA + Glycerol 3-phosphate => Coenzyme A + LysoPA(8:0/0:0); catalysed by Glycerol-3-phosphate acyltransferase (Gpam)
3. LysoPA(8:0/0:0) + Isotridecanoyl-CoA => Coenzyme A + PA(8:0/i-13:0); catalysed by 1-Acyl-sn-glycerol-3-phosphate acyltransferase epsilon

Proteins:
Glycerol-3-phosphate dehydrogenase [NAD(+)], cytoplasmic (Gpd1, P13707); Glycerol-3-phosphate dehydrogenase [NAD(+)], cytoplasmic (Gpd1, Q5DTS5); 1-Acyl-sn-glycerol-3-phosphate acyltransferase epsilon (Agpat5, Q9D1E8); 1-acyl-sn-glycerol-3-phosphate acyltransferase epsilon (Agpat5, Q8CGN6); Phosphatidate cytidylyltransferase 2 (Cds2, Q99L43); Phosphatidate cytidylyltransferase 2 (Cds2, Q6NSU1); CDP-diacylglycerol--glycerol-3-phosphate 3-phosphatidyltransferase, mitochondrial (Pgs1, Q8BHF7); CDP-diacylglycerol--glycerol-3-phosphate 3-phosphatidyltransferase, mitochondrial (Pgs1, Q8R4R7); Phosphatidylglycerophosphatase and protein-tyrosine phosphatase 1 (Ptpmt1, Q66GT5); Phosphatidylglycerophosphatase and protein-tyrosine phosphatase 1 (Ptpmt1, Q9D622); Glycerol-3-phosphate acyltransferase; Cardiolipin synthase

Genes in the diagram:
Gpam, Crls1

Metabolites:
CDP-DG(a-15:0/18:2(9Z,11Z)); Coenzyme A; Cytidine monophosphate; Cytidine triphosphate; Dihydroxyacetone phosphate; Glycerol 3-phosphate; Hydrogen Ion; Isotridecanoyl-CoA; LysoPA(8:0/0:0); NAD; NADH; Octanoyl-CoA; PA(8:0/i-13:0); PG(16:0/16:0); Phosphate; Pyrophosphate; Water

References:
PMID 3027100, PMID 3755721, PMID 3015943, PMID 1721057, PMID 16682971, PMID 16141072